One subsystem of bin_003 (David-Lee86/min-com-choc), a genome-scale metabolic model of an organism or community that the file does not name: 4 reactions and 5 genes.

reaction | equation | compartment | EC | gene rule | PMID
L-lysyl-D-alanine carboxypeptidase | L-alanyl-γ-D-glutamyl-meso-2,6-diaminopimeloyl-D-alanine + H2O → L-alanyl-γ-D-glutamyl-meso-diaminopimelate + D-alanine | cytosol | - | (bin_003_contig9_126662_127237_+) or (bin_003_contig12_56412_56873_-) or (bin_003_contig12_178877_179869_+) | -
RXN0-961 | L-alanyl-γ-D-glutamyl-meso-diaminopimelate + H2O → L-alanyl-D-glutamate + meso-diaminopimelate | cytosol | - | - | -
L-alanyl-gamma-glutamate epimerase | L-alanyl-D-glutamate → L-alanyl-L-glutamate | cytosol | - | (bin_003_contig11_29746_30711_+) or (bin_003_contig3_14521_15507_-) | -
L-alanyl-gamma-L-glutamate peptidase | L-alanyl-L-glutamate + H2O → L-alanine + L-glutamate | cytosol | - | - | -

Subsystem: muropeptide degradation